Pathway: Metabolic pathways - Isoptericola variabilis (part 2 of 6)
KEGG pathway iva01100
Organism: Isoptericola variabilis (Prokaryotes > Bacteria > Actinomycetota > Isoptericola)
Projected from a reference pathway through KEGG orthologs, so not all of it need apply to this organism.

Glycolysis, core module involving three-carbon compounds (module M00002, complete in this genome):
4) 3-Phospho-D-glycerate <=> 2-Phospho-D-glycerate. 2-Phospho-D-glycerate <=> 3-Phospho-D-glycerate (R01518, EC 5.4.2.11). Catalysed by 2,3-bisphosphoglycerate-dependent phosphoglycerate mutase: Isova_2638.
5) 2-Phospho-D-glycerate <=> Phosphoenolpyruvate. 2-Phospho-D-glycerate <=> Phosphoenolpyruvate + H2O (R00658, EC 4.2.1.11). Catalysed by enolase 1/2/3: Isova_2497.
6) Phosphoenolpyruvate <=> Pyruvate. ATP + Pyruvate <=> ADP + Phosphoenolpyruvate (R00200, EC 2.7.1.40). Catalysed by pyruvate kinase: Isova_1466.

Pyrimidine deoxyribonucleotide biosynthesis, UDP => dTTP (module M00938, complete in this genome):
1) UDP <=> dUDP. Reaction R02018 (Isova_2283, Isova_2282), as in step 7 of module M00053.
2) dUDP <=> dUTP. Reaction R02331 (Isova_1177), as in step 8 of module M00053.
3) dUTP <=> dUMP. dUTP + H2O <=> dUMP + Diphosphate (R02100, EC 3.6.1.23). Catalysed by dUTP diphosphatase: Isova_1783.
4) dUMP <=> dTMP. dUMP + 5,10-Methylenetetrahydrofolate <=> Dihydrofolate + dTMP (R02101, EC 2.1.1.45). Catalysed by thymidylate synthase: Isova_2565.
5) dTMP <=> dTDP. ATP + dTMP <=> ADP + dTDP (R02094, EC 2.7.4.9). Catalysed by dTMP kinase: Isova_0426.
6) dTDP <=> dTTP. ATP + dTDP <=> ADP + dTTP (R02093, EC 2.7.4.6). Catalysed by nucleoside-diphosphate kinase: Isova_1177.

Ornithine-ammonia cycle (module M00978, complete in this genome):
1) Ammonia <=> L-Glutamine. ATP + L-Glutamate + Ammonia <=> ADP + Orthophosphate + L-Glutamine (R00253, EC 6.3.1.2). Catalysed by glutamine synthetase: Isova_1863, Isova_1867.
2) L-Glutamine <=> Carbamoyl phosphate. 2 ATP + L-Glutamine + HCO3- + H2O <=> 2 ADP + Orthophosphate + L-Glutamate + Carbamoyl phosphate (R00575, EC 6.3.5.5). Catalysed by carbamoyl-phosphate synthase large subunit: Isova_1605; carbamoyl-phosphate synthase small subunit: Isova_1606.
3) Carbamoyl phosphate <=> L-Citrulline. Carbamoyl phosphate + L-Ornithine <=> Orthophosphate + L-Citrulline (R01398, EC 2.1.3.3). Catalysed by ornithine carbamoyltransferase: Isova_1343.
4) L-Citrulline <=> N-(L-Arginino)succinate. ATP + L-Citrulline + L-Aspartate <=> AMP + Diphosphate + N-(L-Arginino)succinate (R01954, EC 6.3.4.5). Catalysed by argininosuccinate synthase: Isova_1345.
5) N-(L-Arginino)succinate <=> L-Arginine. N-(L-Arginino)succinate <=> Fumarate + L-Arginine (R01086, EC 4.3.2.1). Catalysed by argininosuccinate lyase: Isova_1346.
6) L-Arginine <=> CO2 + Ammonia. L-Arginine + 2 H2O <=> L-Ornithine + CO2 + 2 Ammonia (R13308, EC 3.5.3.27). Catalysed by arginine dihydrolase: Isova_2938.

Ornithine biosynthesis, glutamate => ornithine (module M00028, complete in this genome):
1) L-Glutamate <=> N-Acetyl-L-glutamate. Acetyl-CoA + L-Glutamate <=> CoA + N-Acetyl-L-glutamate (R00259, EC 2.3.1.1). Catalysed by amino-acid N-acetyltransferase: Isova_0537; glutamate N-acetyltransferase / amino-acid N-acetyltransferase: Isova_1340, Isova_2261.
2) N-Acetyl-L-glutamate <=> N-Acetyl-L-glutamate 5-phosphate. ATP + N-Acetyl-L-glutamate <=> ADP + N-Acetyl-L-glutamate 5-phosphate (R02649, EC 2.7.2.8). Catalysed by acetylglutamate kinase: Isova_1341.
3) N-Acetyl-L-glutamate 5-phosphate <=> N-Acetyl-L-glutamate 5-semialdehyde. N-Acetyl-L-glutamate 5-semialdehyde + Orthophosphate + NADP+ <=> N-Acetyl-L-glutamate 5-phosphate + NADPH + H+ (R03443, EC 1.2.1.38). Catalysed by N-acetyl-gamma-glutamyl-phosphate reductase: Isova_1339.
4) N-Acetyl-L-glutamate 5-semialdehyde <=> N-Acetylornithine. N-Acetylornithine + 2-Oxoglutarate <=> N-Acetyl-L-glutamate 5-semialdehyde + L-Glutamate (R02283, EC 2.6.1.11). Catalysed by acetylornithine/N-succinyldiaminopimelate aminotransferase: Isova_1342.
5) N-Acetylornithine <=> L-Ornithine. N-Acetylornithine + L-Glutamate <=> L-Ornithine + N-Acetyl-L-glutamate (R02282, EC 2.3.1.35). Catalysed by glutamate N-acetyltransferase / amino-acid N-acetyltransferase: Isova_1340, Isova_2261.

Guanine ribonucleotide biosynthesis, IMP => GDP,GTP (module M00050, complete in this genome):
1) IMP <=> Xanthosine 5'-phosphate. IMP + NAD+ + H2O <=> Xanthosine 5'-phosphate + NADH + H+ (R01130, EC 1.1.1.205). Catalysed by IMP dehydrogenase: Isova_0718, Isova_0722.
2) Xanthosine 5'-phosphate <=> GMP. ATP + Xanthosine 5'-phosphate + Ammonia <=> AMP + Diphosphate + GMP (R01230, EC 6.3.5.2). Catalysed by GMP synthase (glutamine-hydrolysing): Isova_0740, Isova_2602, Isova_2713. Alternatively: ATP + Xanthosine 5'-phosphate + L-Glutamine + H2O <=> AMP + Diphosphate + GMP + L-Glutamate (R01231, EC 6.3.5.2). Catalysed by GMP synthase (glutamine-hydrolysing): Isova_0740, Isova_2602, Isova_2713.
3) GMP <=> GDP. ATP + GMP <=> ADP + GDP (R00332, EC 2.7.4.8). Catalysed by guanylate kinase: Isova_1602.
4) GDP <=> GTP. ATP + GDP <=> ADP + GTP (R00330, EC 2.7.4.6). Catalysed by nucleoside-diphosphate kinase: Isova_1177.

Pyrimidine ribonucleotide biosynthesis, UMP => UDP/UTP,CDP/CTP (module M00052, complete in this genome):
1) UMP <=> UDP. ATP + UMP <=> ADP + UDP (R00158, EC 2.7.4.22). Catalysed by uridylate kinase: Isova_1201.
2) UDP <=> UTP. ATP + UDP <=> ADP + UTP (R00156, EC 2.7.4.6). Catalysed by nucleoside-diphosphate kinase: Isova_1177.
3) UTP <=> CTP. ATP + UTP + Ammonia <=> ADP + Orthophosphate + CTP (R00571, EC 6.3.4.2). Catalysed by CTP synthase: Isova_1360. Alternatively: ATP + UTP + L-Glutamine + H2O <=> ADP + Orthophosphate + CTP + L-Glutamate (R00573, EC 6.3.4.2). Catalysed by CTP synthase: Isova_1360.
4) CTP <=> CDP. ATP + CDP <=> ADP + CTP (R00570, EC 2.7.4.6). Catalysed by nucleoside-diphosphate kinase: Isova_1177.

Glucuronate degradation, glucuronate => pyruvate + glyceraldehyde-3P (module M00061, complete in this genome):
1) D-Glucuronate <=> D-Fructuronate (R01482, EC 5.3.1.12). Catalysed by glucuronate isomerase: Isova_0464.
2) D-Fructuronate <=> D-Mannonate. D-Mannonate + NAD+ <=> D-Fructuronate + NADH + H+ (R02454, EC 1.1.1.57). Catalysed by fructuronate reductase: Isova_0466.
3) D-Mannonate <=> 2-Dehydro-3-deoxy-D-gluconate. D-Mannonate <=> 2-Dehydro-3-deoxy-D-gluconate + H2O (R05606, EC 4.2.1.8). Catalysed by mannonate dehydratase: Isova_2036, Isova_2541.
4) 2-Dehydro-3-deoxy-D-gluconate <=> 2-Dehydro-3-deoxy-6-phospho-D-gluconate. ATP + 2-Dehydro-3-deoxy-D-gluconate <=> ADP + 2-Dehydro-3-deoxy-6-phospho-D-gluconate (R01541, EC 2.7.1.45). Catalysed by 2-dehydro-3-deoxygluconokinase: Isova_0455.
5) 2-Dehydro-3-deoxy-6-phospho-D-gluconate <=> Pyruvate + D-Glyceraldehyde 3-phosphate. 2-Dehydro-3-deoxy-6-phospho-D-gluconate <=> D-Glyceraldehyde 3-phosphate + Pyruvate (R05605, EC 4.1.2.14). Catalysed by 2-dehydro-3-deoxyphosphogluconate aldolase / (4S)-4-hydroxy-2-oxoglutarate aldolase: Isova_0454.

NAD biosynthesis, aspartate => quinolinate => NAD (module M00115, complete in this genome):
1) L-Aspartate <=> Iminoaspartate. L-Aspartate + Oxygen <=> Iminoaspartate + Hydrogen peroxide (R00481, EC 1.4.3.16). Catalysed by L-aspartate oxidase: Isova_2646.
2) Iminoaspartate <=> Quinolinate. Quinolinate + 2 H2O + Orthophosphate <=> Iminoaspartate + Glycerone phosphate (R04292, EC 2.5.1.72). Catalysed by quinolinate synthase: Isova_1835.
3) Quinolinate <=> Nicotinate D-ribonucleotide. Nicotinate D-ribonucleotide + Diphosphate + CO2 <=> Quinolinate + 5-Phospho-alpha-D-ribose 1-diphosphate (R03348, EC 2.4.2.19). Catalysed by nicotinate-nucleotide pyrophosphorylase (carboxylating): Isova_2645.
4) Nicotinate D-ribonucleotide <=> Deamino-NAD+. ATP + Nicotinate D-ribonucleotide <=> Diphosphate + Deamino-NAD+ (R03005, EC 2.7.7.18). Catalysed by nicotinate-nucleotide adenylyltransferase: Isova_2060.
5) Deamino-NAD+ <=> NAD+. ATP + Deamino-NAD+ + L-Glutamine + H2O <=> AMP + Diphosphate + NAD+ + L-Glutamate (R00257, EC 6.3.5.1). Catalysed by NAD+ synthase (glutamine-hydrolysing): Isova_2887.

Pantothenate biosynthesis, valine/L-aspartate => pantothenate (module M00119, complete in this genome):
1) L-Valine <=> 3-Methyl-2-oxobutanoic acid. Reaction R01214 (Isova_1738, Isova_2177), as in step 5 of module M00019.
2) 3-Methyl-2-oxobutanoic acid <=> 2-Dehydropantoate. 5,10-Methylenetetrahydrofolate + 3-Methyl-2-oxobutanoic acid + H2O <=> Tetrahydrofolate + 2-Dehydropantoate (R01226, EC 2.1.2.11). Catalysed by 3-methyl-2-oxobutanoate hydroxymethyltransferase: Isova_1868.
3) 2-Dehydropantoate <=> (R)-Pantoate. (R)-Pantoate + NADP+ <=> 2-Dehydropantoate + NADPH + H+ (R02472, EC 1.1.1.169). Catalysed by 2-dehydropantoate 2-reductase: Isova_2024.
4) New starting compound: L-Aspartate <=> beta-Alanine. L-Aspartate <=> beta-Alanine + CO2 (R00489, EC 4.1.1.11). Catalysed by aspartate 1-decarboxylase: Isova_2647.
5) (R)-Pantoate + beta-Alanine <=> Pantothenate. ATP + (R)-Pantoate + beta-Alanine <=> AMP + Diphosphate + Pantothenate (R02473, EC 6.3.2.1). Catalysed by pantoate--beta-alanine ligase: Isova_2648.

Coenzyme A biosynthesis, pantothenate => CoA (module M00120, complete in this genome):
1) Pantothenate <=> D-4'-Phosphopantothenate. ATP + Pantothenate <=> ADP + D-4'-Phosphopantothenate (R03018, EC 2.7.1.33). Catalysed by type I pantothenate kinase: Isova_0695.
2) D-4'-Phosphopantothenate <=> (R)-4'-Phosphopantothenoyl-L-cysteine. CTP + D-4'-Phosphopantothenate + L-Cysteine <=> CMP + Diphosphate + (R)-4'-Phosphopantothenoyl-L-cysteine (R04231, EC 6.3.2.5). Catalysed by phosphopantothenoylcysteine decarboxylase / phosphopantothenate---cysteine ligase: Isova_1600.
3) (R)-4'-Phosphopantothenoyl-L-cysteine <=> Pantetheine 4'-phosphate. (R)-4'-Phosphopantothenoyl-L-cysteine <=> Pantetheine 4'-phosphate + CO2 (R03269, EC 4.1.1.36). Catalysed by phosphopantothenoylcysteine decarboxylase / phosphopantothenate---cysteine ligase: Isova_1600.
4) Pantetheine 4'-phosphate <=> Dephospho-CoA. ATP + Pantetheine 4'-phosphate <=> Diphosphate + Dephospho-CoA (R03035, EC 2.7.7.3). Catalysed by pantetheine-phosphate adenylyltransferase: Isova_2091.
5) Dephospho-CoA <=> CoA. ATP + Dephospho-CoA <=> ADP + CoA (R00130, EC 2.7.1.24). Catalysed by dephospho-CoA kinase: Isova_1474.

Methionine degradation (module M00035, complete in this genome):
1) L-Methionine <=> S-Adenosyl-L-methionine. Orthophosphate + Diphosphate + S-Adenosyl-L-methionine <=> ATP + L-Methionine + H2O (R00177, EC 2.5.1.6). Catalysed by S-adenosylmethionine synthetase: Isova_1599.
2) S-Adenosyl-L-methionine <=> S-Adenosyl-L-homocysteine. S-Adenosyl-L-methionine + DNA cytosine <=> S-Adenosyl-L-homocysteine + 5-Methylcytosine in DNA (R04858, EC 2.1.1.37). Catalysed by DNA (cytosine-5)-methyltransferase 1: Isova_0169.
3) S-Adenosyl-L-homocysteine <=> L-Homocysteine. S-Adenosyl-L-homocysteine + H2O <=> Adenosine + L-Homocysteine (R00192, EC 3.13.2.1). Catalysed by adenosylhomocysteinase: Isova_2368.
4) L-Serine + L-Homocysteine <=> L-Cystathionine. L-Serine + L-Homocysteine <=> L-Cystathionine + H2O (R01290, EC 4.2.1.22). Catalysed by cystathionine beta-synthase: Isova_2483.

Adenine ribonucleotide biosynthesis, IMP => ADP,ATP (module M00049, complete in this genome):
1) IMP <=> N6-(1,2-Dicarboxyethyl)-AMP. GTP + IMP + L-Aspartate <=> GDP + Orthophosphate + N6-(1,2-Dicarboxyethyl)-AMP (R01135, EC 6.3.4.4). Catalysed by adenylosuccinate synthase: Isova_0313.
2) N6-(1,2-Dicarboxyethyl)-AMP <=> AMP. N6-(1,2-Dicarboxyethyl)-AMP <=> Fumarate + AMP (R01083, EC 4.3.2.2). Catalysed by adenylosuccinate lyase: Isova_0240.
3) AMP <=> ADP. ATP + AMP <=> 2 ADP (R00127, EC 2.7.4.3). Catalysed by adenylate kinase: Isova_0678.
4) ADP <=> ATP. ATP + NDP <=> ADP + Nucleoside triphosphate (R00331, EC 2.7.4.6). Catalysed by nucleoside-diphosphate kinase: Isova_1177.

UDP-Glc biosynthesis, Glc => UDP-Glc (module M00549, complete in this genome):
1) alpha-D-Glucose <=> alpha-D-Glucose 6-phosphate. ATP + alpha-D-Glucose <=> ADP + alpha-D-Glucose 6-phosphate (R01786, EC 2.7.1.2). Catalysed by glucokinase: Isova_1817. Alternatively: Polyphosphate + alpha-D-Glucose <=> Polyphosphate + alpha-D-Glucose 6-phosphate (R02189, EC 2.7.1.63). Catalysed by polyphosphate glucokinase: Isova_0687, Isova_1870.
2) alpha-D-Glucose 6-phosphate <=> D-Glucose 1-phosphate. D-Glucose 1-phosphate <=> alpha-D-Glucose 6-phosphate (R00959, EC 5.4.2.2). Catalysed by phosphoglucomutase: Isova_0234.
3) D-Glucose 1-phosphate <=> UDP-glucose. UTP + D-Glucose 1-phosphate <=> Diphosphate + UDP-glucose (R00289, EC 2.7.7.9). Catalysed by UTP--glucose-1-phosphate uridylyltransferase: Isova_1531.

Glycine cleavage system (module M00621, complete in this genome):
1) Glycine + Lipoylprotein <=> [Protein]-S8-aminomethyldihydrolipoyllysine + CO2 (R03425, EC 1.4.4.2). Catalysed by glycine cleavage system P protein (glycine dehydrogenase): Isova_0055.
2) [Protein]-S8-aminomethyldihydrolipoyllysine + Tetrahydrofolate <=> Dihydrolipoylprotein + 5,10-Methylenetetrahydrofolate + Ammonia (R04125, EC 2.1.2.10). Catalysed by glycine cleavage system T protein (aminomethyltransferase): Isova_0056.
3) Dihydrolipoylprotein <=> Lipoylprotein. Dihydrolipoylprotein + NAD+ <=> Lipoylprotein + NADH + H+ (R03815, EC 1.8.1.4). Catalysed by dihydrolipoyl dehydrogenase: Isova_2133.
4) From the substrate of step 2: Glycine + Tetrahydrofolate <=> Ammonia + 5,10-Methylenetetrahydrofolate. Glycine + Tetrahydrofolate + NAD+ <=> 5,10-Methylenetetrahydrofolate + Ammonia + CO2 + NADH + H+ (R01221, EC 1.4.1.27). Catalysed by glycine cleavage system P protein (glycine dehydrogenase): Isova_0055; dihydrolipoyl dehydrogenase: Isova_2133; glycine cleavage system T protein (aminomethyltransferase): Isova_0056; glycine cleavage system H protein: Isova_0057.

Leucine biosynthesis, 2-oxoisovalerate => 2-oxoisocaproate (module M00432, complete in this genome):
1) 3-Methyl-2-oxobutanoic acid + Acetyl-CoA <=> alpha-Isopropylmalate. alpha-Isopropylmalate + CoA <=> Acetyl-CoA + 3-Methyl-2-oxobutanoic acid + H2O (R01213, EC 2.3.3.13). Catalysed by 2-isopropylmalate synthase: Isova_1970, Isova_2165.
2) alpha-Isopropylmalate => (2R,3S)-3-Isopropylmalate. alpha-Isopropylmalate <=> 2-Isopropylmaleate + H2O (R03968, EC 4.2.1.33). Catalysed by 3-isopropylmalate/(R)-2-methylmalate dehydratase large subunit: Isova_2138; 3-isopropylmalate/(R)-2-methylmalate dehydratase small subunit: Isova_2137. Then: (2R,3S)-3-Isopropylmalate <=> 2-Isopropylmaleate + H2O (R04001, EC 4.2.1.33). Catalysed by 3-isopropylmalate/(R)-2-methylmalate dehydratase large subunit: Isova_2138; 3-isopropylmalate/(R)-2-methylmalate dehydratase small subunit: Isova_2137.
3) (2R,3S)-3-Isopropylmalate <=> 4-Methyl-2-oxopentanoate. (2R,3S)-3-Isopropylmalate + NAD+ <=> (2S)-2-Isopropyl-3-oxosuccinate + NADH + H+ (R04426, EC 1.1.1.85). Catalysed by 3-isopropylmalate dehydrogenase: Isova_2178. Then: 4-Methyl-2-oxopentanoate + CO2 <=> (2S)-2-Isopropyl-3-oxosuccinate (R01652). Non-enzymatic.

dTDP-L-Rha biosynthesis, Glc-1P => dTDP-L-Rha (module M00793, complete in this genome):
1) D-Glucose 1-phosphate <=> dTDP-glucose. dTTP + D-Glucose 1-phosphate <=> Diphosphate + dTDP-glucose (R02328, EC 2.7.7.24). Catalysed by glucose-1-phosphate thymidylyltransferase: Isova_2396.
2) dTDP-glucose <=> dTDP-4-oxo-6-deoxy-D-glucose. dTDP-glucose <=> dTDP-4-oxo-6-deoxy-D-glucose + H2O (R06513, EC 4.2.1.46). Catalysed by dTDP-glucose 4,6-dehydratase: Isova_2414.
3) dTDP-4-oxo-6-deoxy-D-glucose <=> dTDP-4-dehydro-beta-L-rhamnose (R06514, EC 5.1.3.13). Catalysed by dTDP-4-dehydrorhamnose 3,5-epimerase: Isova_2398.
4) dTDP-4-dehydro-beta-L-rhamnose <=> dTDP-L-rhamnose. dTDP-L-rhamnose + NADP+ <=> dTDP-4-dehydro-beta-L-rhamnose + NADPH + H+ (R02777, EC 1.1.1.133). Catalysed by dTDP-4-dehydrorhamnose reductase: Isova_2397.

Lipoic acid biosynthesis, plants and bacteria, octanoyl-ACP => dihydrolipoyl-E2/H (module M00881, complete in this genome):
1) Octanoyl-[acp] <=> [Lipoyl-carrier protein E2]-N6-octanoyl-L-lysine. Octanoyl-[acp] + Lipoyl-carrier protein E2 <=> [Lipoyl-carrier protein E2]-N6-octanoyl-L-lysine + Acyl-carrier protein (R12427, EC 2.3.1.181). Catalysed by lipoyl(octanoyl) transferase: Isova_1857.
2) [Lipoyl-carrier protein E2]-N6-octanoyl-L-lysine <=> Enzyme N6-(dihydrolipoyl)lysine. [Lipoyl-carrier protein E2]-N6-octanoyl-L-lysine + [Fe-S] cluster scaffold protein carrying a [4Fe-4S]2+ cluster + 2 S-Adenosyl-L-methionine + 2 Reduced [2Fe-2S] ferredoxin + 8 H+ <=> Enzyme N6-(dihydrolipoyl)lysine + [Fe-S] cluster scaffold protein + 2 Hydrogen sulfide + 4 Fe2+ + 2 L-Methionine + 2 5'-Deoxyadenosine + 2 Oxidized [2Fe-2S] ferredoxin (R12423, EC 2.8.1.8). Catalysed by lipoyl synthase: Isova_1858.
3) From the substrate of step 1: Octanoyl-[acp] <=> [Glycine cleavage system H]-N6-octanoyl-L-lysine. Octanoyl-[acp] + Glycine cleavage system H <=> [Glycine cleavage system H]-N6-octanoyl-L-lysine + Acyl-carrier protein (R12428, EC 2.3.1.181). Catalysed by lipoyl(octanoyl) transferase: Isova_1857.
4) [Glycine cleavage system H]-N6-octanoyl-L-lysine <=> Dihydrolipoylprotein. [Glycine cleavage system H]-N6-octanoyl-L-lysine + [Fe-S] cluster scaffold protein carrying a [4Fe-4S]2+ cluster + 2 S-Adenosyl-L-methionine + 2 Reduced [2Fe-2S] ferredoxin + 8 H+ <=> Dihydrolipoylprotein + [Fe-S] cluster scaffold protein + 2 Hydrogen sulfide + 4 Fe2+ + 2 L-Methionine + 2 5'-Deoxyadenosine + 2 Oxidized [2Fe-2S] ferredoxin (R12424, EC 2.8.1.8). Catalysed by lipoyl synthase: Isova_1858.

Serine biosynthesis, glycerate-3P => serine (module M00020, complete in this genome):
1) 3-Phospho-D-glycerate <=> 3-Phosphonooxypyruvate. 3-Phospho-D-glycerate + NAD+ <=> 3-Phosphonooxypyruvate + NADH + H+ (R01513, EC 1.1.1.95). Catalysed by D-3-phosphoglycerate dehydrogenase / 2-oxoglutarate reductase: Isova_1267.
2) 3-Phosphonooxypyruvate <=> O-Phospho-L-serine. O-Phospho-L-serine + 2-Oxoglutarate <=> 3-Phosphonooxypyruvate + L-Glutamate (R04173, EC 2.6.1.52). Catalysed by phosphoserine aminotransferase: Isova_2582.
3) O-Phospho-L-serine <=> L-Serine. O-Phospho-L-serine + H2O <=> L-Serine + Orthophosphate (R00582, EC 3.1.3.3). Catalysed by phosphoserine phosphatase: Isova_1385.

C10-C20 isoprenoid biosynthesis, bacteria (module M00364, complete in this genome):
1) Dimethylallyl diphosphate + Isopentenyl diphosphate <=> Geranyl diphosphate. Dimethylallyl diphosphate + Isopentenyl diphosphate <=> Diphosphate + Geranyl diphosphate (R01658, EC 2.5.1.1). Catalysed by geranylgeranyl diphosphate synthase, type I: Isova_1810.
2) Geranyl diphosphate + Isopentenyl diphosphate <=> trans,trans-Farnesyl diphosphate. Geranyl diphosphate + Isopentenyl diphosphate <=> Diphosphate + trans,trans-Farnesyl diphosphate (R02003, EC 2.5.1.10). Catalysed by geranylgeranyl diphosphate synthase, type I: Isova_1810.
3) trans,trans-Farnesyl diphosphate + Isopentenyl diphosphate <=> Geranylgeranyl diphosphate. trans,trans-Farnesyl diphosphate + Isopentenyl diphosphate <=> Diphosphate + Geranylgeranyl diphosphate (R02061, EC 2.5.1.29). Catalysed by geranylgeranyl diphosphate synthase, type I: Isova_1810.

Proline biosynthesis, glutamate => proline (module M00015, complete in this genome):
1) L-Glutamate <=> L-Glutamyl 5-phosphate. ATP + L-Glutamate <=> ADP + L-Glutamyl 5-phosphate (R00239, EC 2.7.2.11). Catalysed by glutamate 5-kinase: Isova_2064.
2) L-Glutamyl 5-phosphate <=> L-Glutamate 5-semialdehyde. L-Glutamate 5-semialdehyde + Orthophosphate + NADP+ <=> L-Glutamyl 5-phosphate + NADPH + H+ (R03313, EC 1.2.1.41). Catalysed by glutamate-5-semialdehyde dehydrogenase: Isova_2062.
3) L-Glutamate 5-semialdehyde <=> (S)-1-Pyrroline-5-carboxylate. L-Glutamate 5-semialdehyde <=> (S)-1-Pyrroline-5-carboxylate + H2O (R03314). Non-enzymatic.
4) (S)-1-Pyrroline-5-carboxylate <=> L-Proline. L-Proline + NADP+ <=> (S)-1-Pyrroline-5-carboxylate + NADPH + H+ (R01251, EC 1.5.1.2). Catalysed by pyrroline-5-carboxylate reductase: Isova_0544.

GDP-Man biosynthesis, Fru-6P => GDP-Man (module M01000, complete in this genome):
1) D-Fructose 6-phosphate <=> D-Mannose 6-phosphate. D-Mannose 6-phosphate <=> D-Fructose 6-phosphate (R00772, EC 5.3.1.8). Catalysed by mannose-6-phosphate isomerase: Isova_2384.
2) D-Mannose 6-phosphate <=> D-Mannose 1-phosphate (R01818, EC 5.4.2.8). Catalysed by phosphomannomutase: Isova_0976, Isova_2383.
3) D-Mannose 1-phosphate <=> GDP-mannose. GTP + D-Mannose 1-phosphate <=> Diphosphate + GDP-mannose (R00885, EC 2.7.7.13). Catalysed by mannose-1-phosphate guanylyltransferase: Isova_0962.

Cysteine biosynthesis, serine => cysteine (module M00021, complete in this genome):
1) L-Serine <=> O-Acetyl-L-serine. L-Serine + Acetyl-CoA <=> O-Acetyl-L-serine + CoA (R00586, EC 2.3.1.30). Catalysed by serine O-acetyltransferase: Isova_1081.
2) O-Acetyl-L-serine + Hydrogen sulfide <=> L-Cysteine. O-Acetyl-L-serine + Hydrogen sulfide <=> L-Cysteine + Acetate (R00897, EC 2.5.1.47). Catalysed by cysteine synthase: Isova_1082.

Phosphate acetyltransferase-acetate kinase pathway, acetyl-CoA => acetate (module M00579, complete in this genome):
1) Acetyl-CoA <=> Acetyl phosphate. Acetyl-CoA + Orthophosphate <=> CoA + Acetyl phosphate (R00230, EC 2.3.1.8). Catalysed by phosphate acetyltransferase: Isova_0729.
2) Acetyl phosphate <=> Acetate. ATP + Acetate <=> ADP + Acetyl phosphate (R00315, EC 2.7.2.1). Catalysed by acetate kinase: Isova_0728.

Proline degradation, proline => glutamate (module M00970, complete in this genome):
1) L-Proline <=> (S)-1-Pyrroline-5-carboxylate. L-Proline + Quinone <=> (S)-1-Pyrroline-5-carboxylate + Hydroquinone (R01253, EC 1.5.5.2). Catalysed by RHH-type transcriptional regulator, proline utilization regulon repressor / proline dehydrogenase / delta 1-pyrroline-5-carboxylate dehydrogenase: Isova_2445.
2) (S)-1-Pyrroline-5-carboxylate <=> L-Glutamate 5-semialdehyde. L-Glutamate 5-semialdehyde <=> (S)-1-Pyrroline-5-carboxylate + H2O (R03314). Non-enzymatic.
3) L-Glutamate 5-semialdehyde <=> L-Glutamate. L-Glutamate 5-semialdehyde + NADP+ + H2O <=> L-Glutamate + NADPH + H+ (R13148, EC 1.2.1.88). Catalysed by RHH-type transcriptional regulator, proline utilization regulon repressor / proline dehydrogenase / delta 1-pyrroline-5-carboxylate dehydrogenase: Isova_2445.

beta-Oxidation (module M00087, partly present):
1) Palmitoyl-CoA <=> trans-Hexadec-2-enoyl-CoA. Palmitoyl-CoA + FAD <=> trans-Hexadec-2-enoyl-CoA + FADH2 (R01279, EC 1.3.3.6). Catalysed by acyl-CoA oxidase: Isova_0336.
2) trans-Hexadec-2-enoyl-CoA <=> (S)-3-Hydroxyhexadecanoyl-CoA. Reaction R04738. No gene is listed for this step.
3) (S)-3-Hydroxyhexadecanoyl-CoA <=> 3-Oxopalmitoyl-CoA. Reaction R04737. No gene is listed for this step.
4) 3-Oxopalmitoyl-CoA <=> Tetradecanoyl-CoA + Acetyl-CoA. Tetradecanoyl-CoA + Acetyl-CoA <=> CoA + 3-Oxopalmitoyl-CoA (R03991, EC 2.3.1.16). Catalysed by acetyl-CoA acyltransferase: Isova_1759.
5) Tetradecanoyl-CoA <=> trans-Tetradec-2-enoyl-CoA. Tetradecanoyl-CoA + FAD <=> trans-Tetradec-2-enoyl-CoA + FADH2 (R03990, EC 1.3.3.6). Catalysed by acyl-CoA oxidase: Isova_0336.
6) trans-Tetradec-2-enoyl-CoA <=> (S)-3-Hydroxytetradecanoyl-CoA. Reaction R04740. No gene is listed for this step.
7) (S)-3-Hydroxytetradecanoyl-CoA <=> 3-Oxotetradecanoyl-CoA. Reaction R04739. No gene is listed for this step.
8) 3-Oxotetradecanoyl-CoA <=> Lauroyl-CoA + Acetyl-CoA. Lauroyl-CoA + Acetyl-CoA <=> CoA + 3-Oxotetradecanoyl-CoA (R03858, EC 2.3.1.16). Catalysed by acetyl-CoA acyltransferase: Isova_1759.
9) Lauroyl-CoA <=> 2-trans-Dodecenoyl-CoA. Lauroyl-CoA + FAD <=> 2-trans-Dodecenoyl-CoA + FADH2 (R03857, EC 1.3.3.6). Catalysed by acyl-CoA oxidase: Isova_0336.
10) 2-trans-Dodecenoyl-CoA <=> (S)-3-Hydroxydodecanoyl-CoA. Reaction R04170. No gene is listed for this step.
11) (S)-3-Hydroxydodecanoyl-CoA <=> 3-Oxododecanoyl-CoA. Reaction R04741. No gene is listed for this step.
12) 3-Oxododecanoyl-CoA <=> Decanoyl-CoA + Acetyl-CoA. Decanoyl-CoA + Acetyl-CoA <=> CoA + 3-Oxododecanoyl-CoA (R04742, EC 2.3.1.16). Catalysed by acetyl-CoA acyltransferase: Isova_1759.
13) Decanoyl-CoA <=> trans-Dec-2-enoyl-CoA. Decanoyl-CoA + FAD <=> trans-Dec-2-enoyl-CoA + FADH2 (R04754, EC 1.3.3.6). Catalysed by acyl-CoA oxidase: Isova_0336.
14) trans-Dec-2-enoyl-CoA <=> (S)-Hydroxydecanoyl-CoA. Reaction R04744. No gene is listed for this step.
15) (S)-Hydroxydecanoyl-CoA <=> 3-Oxodecanoyl-CoA. Reaction R04743. No gene is listed for this step.
16) 3-Oxodecanoyl-CoA <=> Octanoyl-CoA + Acetyl-CoA. Octanoyl-CoA + Acetyl-CoA <=> CoA + 3-Oxodecanoyl-CoA (R03778, EC 2.3.1.16). Catalysed by acetyl-CoA acyltransferase: Isova_1759.
17) Octanoyl-CoA <=> trans-Oct-2-enoyl-CoA. Octanoyl-CoA + FAD <=> trans-Oct-2-enoyl-CoA + FADH2 (R03777, EC 1.3.3.6). Catalysed by acyl-CoA oxidase: Isova_0336.
18) trans-Oct-2-enoyl-CoA <=> (S)-3-Hydroxyoctanoyl-CoA. Reaction R04746. No gene is listed for this step.
19) (S)-3-Hydroxyoctanoyl-CoA <=> 3-Oxooctanoyl-CoA. Reaction R04745. No gene is listed for this step.
20) 3-Oxooctanoyl-CoA <=> Hexanoyl-CoA + Acetyl-CoA. Hexanoyl-CoA + Acetyl-CoA <=> CoA + 3-Oxooctanoyl-CoA (R04747, EC 2.3.1.16). Catalysed by acetyl-CoA acyltransferase: Isova_1759.
21) Hexanoyl-CoA <=> trans-Hex-2-enoyl-CoA. Hexanoyl-CoA + FAD <=> trans-Hex-2-enoyl-CoA + FADH2 (R04751, EC 1.3.3.6). Catalysed by acyl-CoA oxidase: Isova_0336.
22) trans-Hex-2-enoyl-CoA <=> (S)-Hydroxyhexanoyl-CoA. Reaction R04749. No gene is listed for this step.
23) (S)-Hydroxyhexanoyl-CoA <=> 3-Oxohexanoyl-CoA. Reaction R04748. No gene is listed for this step.
24) 3-Oxohexanoyl-CoA <=> Butanoyl-CoA + Acetyl-CoA. Acetyl-CoA + Butanoyl-CoA <=> CoA + 3-Oxohexanoyl-CoA (R01177, EC 2.3.1.16, 2.3.1.9). Catalysed by acetyl-CoA C-acetyltransferase: Isova_0334, Isova_0892; acetyl-CoA acyltransferase: Isova_1759.
25) Butanoyl-CoA <=> Crotonoyl-CoA. Butanoyl-CoA + FAD <=> FADH2 + Crotonoyl-CoA (R01175, EC 1.3.3.6). Catalysed by acyl-CoA oxidase: Isova_0336.
26) Crotonoyl-CoA <=> (S)-3-Hydroxybutanoyl-CoA. Reaction R03026. No gene is listed for this step.
27) (S)-3-Hydroxybutanoyl-CoA <=> Acetoacetyl-CoA. Reaction R01975. No gene is listed for this step.
28) Acetoacetyl-CoA <=> Acetyl-CoA. 2 Acetyl-CoA <=> CoA + Acetoacetyl-CoA (R00238, EC 2.3.1.16, 2.3.1.9). Catalysed by acetyl-CoA C-acetyltransferase: Isova_0334, Isova_0892; acetyl-CoA acyltransferase: Isova_1759.

Tetrahydrofolate biosynthesis, GTP => THF (module M00126, partly present):
1) GTP <=> Formamidopyrimidine nucleoside triphosphate. GTP + H2O <=> Formamidopyrimidine nucleoside triphosphate (R00428, EC 3.5.4.16). Catalysed by GTP cyclohydrolase IA: Isova_2655.
2) Formamidopyrimidine nucleoside triphosphate <=> 2,5-Diaminopyrimidine nucleoside triphosphate. Formamidopyrimidine nucleoside triphosphate + H2O <=> 2,5-Diaminopyrimidine nucleoside triphosphate + Formate (R05046, EC 3.5.4.16). Catalysed by GTP cyclohydrolase IA: Isova_2655.
3) 2,5-Diaminopyrimidine nucleoside triphosphate <=> 2,5-Diamino-6-(5'-triphosphoryl-3',4'-trihydroxy-2'-oxopentyl)-amino-4-oxopyrimidine (R05048, EC 3.5.4.16). Catalysed by GTP cyclohydrolase IA: Isova_2655.
4) 2,5-Diamino-6-(5'-triphosphoryl-3',4'-trihydroxy-2'-oxopentyl)-amino-4-oxopyrimidine <=> 7,8-Dihydroneopterin 3'-triphosphate. 7,8-Dihydroneopterin 3'-triphosphate + H2O <=> 2,5-Diamino-6-(5'-triphosphoryl-3',4'-trihydroxy-2'-oxopentyl)-amino-4-oxopyrimidine (R04639, EC 3.5.4.16). Catalysed by GTP cyclohydrolase IA: Isova_2655.
5) 7,8-Dihydroneopterin 3'-triphosphate <=> Dihydroneopterin phosphate. Reaction R04638. No gene is listed for this step.
6) Dihydroneopterin phosphate <=> 7,8-Dihydroneopterin. Reaction R04621. No gene is listed for this step.
* Alternative to steps 5-6: 7,8-Dihydroneopterin 3'-triphosphate <=> 7,8-Dihydroneopterin. 7,8-Dihydroneopterin 3'-triphosphate + 3 H2O <=> 7,8-Dihydroneopterin + 3 Orthophosphate (R04620, EC 3.1.3.1). Catalysed by alkaline phosphatase D: Isova_1900.
7) 7,8-Dihydroneopterin <=> 6-(Hydroxymethyl)-7,8-dihydropterin. 7,8-Dihydroneopterin <=> Glycolaldehyde + 6-(Hydroxymethyl)-7,8-dihydropterin (R03504, EC 4.1.2.25). Catalysed by dihydroneopterin aldolase / 2-amino-4-hydroxy-6-hydroxymethyldihydropteridine diphosphokinase: Isova_2653.
8) 6-(Hydroxymethyl)-7,8-dihydropterin <=> 6-Hydroxymethyl-7,8-dihydropterin diphosphate. ATP + 6-(Hydroxymethyl)-7,8-dihydropterin <=> AMP + 6-Hydroxymethyl-7,8-dihydropterin diphosphate (R03503, EC 2.7.6.3). Catalysed by dihydroneopterin aldolase / 2-amino-4-hydroxy-6-hydroxymethyldihydropteridine diphosphokinase: Isova_2653.
9) From the product of step 7: 6-(Hydroxymethyl)-7,8-dihydropterin <=> Dihydropteroate. 6-(Hydroxymethyl)-7,8-dihydropterin + 4-Aminobenzoate <=> Dihydropteroate + H2O (R03066, EC 2.5.1.15). Catalysed by dihydropteroate synthase: Isova_0948, Isova_2654.
10) From the product of step 8: 6-Hydroxymethyl-7,8-dihydropterin diphosphate <=> Dihydropteroate. 6-Hydroxymethyl-7,8-dihydropterin diphosphate + 4-Aminobenzoate <=> Diphosphate + Dihydropteroate (R03067, EC 2.5.1.15). Catalysed by dihydropteroate synthase: Isova_0948, Isova_2654.
11) Dihydropteroate <=> Dihydrofolate. ATP + Dihydropteroate + L-Glutamate <=> ADP + Orthophosphate + Dihydrofolate (R02237, EC 6.3.2.12, 6.3.2.17). Catalysed by dihydrofolate synthase / folylpolyglutamate synthase: Isova_1170.
12) Dihydrofolate <=> Tetrahydrofolate. Tetrahydrofolate + NAD+ <=> Dihydrofolate + NADH + H+ (R00936, EC 1.5.1.3). Catalysed by dihydrofolate reductase: Isova_2564. Alternatively: Tetrahydrofolate + NADP+ <=> Dihydrofolate + NADPH + H+ (R00939, EC 1.5.1.3). Catalysed by dihydrofolate reductase: Isova_2564.

Reductive pentose phosphate cycle (Calvin cycle) (module M00165, partly present):
1) CO2 + D-Ribulose 1,5-bisphosphate <=> 3-Phospho-D-glycerate. Reaction R00024. No gene is listed for this step.
2) 3-Phospho-D-glycerate <=> 3-Phospho-D-glyceroyl phosphate. Reaction R01512 (Isova_1488), as in step 3 of module M00002.
3) 3-Phospho-D-glyceroyl phosphate <=> D-Glyceraldehyde 3-phosphate. Reaction R01061 (Isova_1487), as in step 2 of module M00002.
4) D-Glyceraldehyde 3-phosphate <=> Glycerone phosphate. Reaction R01015 (Isova_1489), as in step 1 of module M00002.
5) D-Glyceraldehyde 3-phosphate + Glycerone phosphate <=> D-Fructose 1,6-bisphosphate. D-Fructose 1,6-bisphosphate <=> Glycerone phosphate + D-Glyceraldehyde 3-phosphate (R01068, EC 4.1.2.13). Catalysed by fructose-bisphosphate aldolase, class II: Isova_0308.
6) D-Fructose 1,6-bisphosphate <=> D-Fructose 6-phosphate. Reaction R00762. No gene is listed for this step.
7) D-Fructose 6-phosphate + D-Glyceraldehyde 3-phosphate <=> D-Erythrose 4-phosphate + D-Xylulose 5-phosphate. Reaction R01067 (Isova_0247, Isova_0248, Isova_1496, Isova_1730, Isova_1731), as in step 8 of module M00004.
8) D-Erythrose 4-phosphate + Glycerone phosphate <=> Sedoheptulose 1,7-bisphosphate. Sedoheptulose 1,7-bisphosphate <=> Glycerone phosphate + D-Erythrose 4-phosphate (R01829, EC 4.1.2.13). Catalysed by fructose-bisphosphate aldolase, class II: Isova_0308.
9) From the product of step 7: D-Erythrose 4-phosphate + D-Fructose 6-phosphate <=> Sedoheptulose 7-phosphate + D-Glyceraldehyde 3-phosphate. Reaction R08575 (Isova_1495), as in step 7 of module M00004.
10) From the product of step 8: Sedoheptulose 1,7-bisphosphate <=> Sedoheptulose 7-phosphate. Reaction R01845. No gene is listed for this step.
11) Sedoheptulose 7-phosphate + D-Glyceraldehyde 3-phosphate <=> D-Ribose 5-phosphate + D-Xylulose 5-phosphate. Reaction R01641 (Isova_0247, Isova_0248, Isova_1496, Isova_1730, Isova_1731), as in step 6 of module M00004.
12) D-Ribose 5-phosphate <=> D-Ribulose 5-phosphate. Reaction R01056 (Isova_1069), as in step 5 of module M00004.
13) From the product of step 11: D-Xylulose 5-phosphate <=> D-Ribulose 5-phosphate. Reaction R01529 (Isova_1591), as in step 4 of module M00004.
14) D-Ribulose 5-phosphate <=> D-Ribulose 1,5-bisphosphate. Reaction R01523. No gene is listed for this step.

Heme biosynthesis, plants and bacteria, glutamate => heme (module M00121, partly present):
1) L-Glutamate <=> L-Glutamyl-tRNA(Glu). tRNA(Glu) + L-Glutamate + ATP <=> L-Glutamyl-tRNA(Glu) + Diphosphate + AMP (R05578, EC 6.1.1.17). Catalysed by glutamyl-tRNA synthetase: Isova_2143.
2) L-Glutamyl-tRNA(Glu) <=> (S)-4-Amino-5-oxopentanoate. Reaction R04109 (Isova_2857), as in step 1 of module M00926.
3) (S)-4-Amino-5-oxopentanoate <=> 5-Aminolevulinate. Reaction R02272 (Isova_2863), as in step 2 of module M00926.
4) 5-Aminolevulinate <=> Porphobilinogen. Reaction R00036 (Isova_2862), as in step 3 of module M00926.
5) Porphobilinogen <=> Hydroxymethylbilane. Reaction R00084 (Isova_2860), as in step 4 of module M00926.
6) Hydroxymethylbilane <=> Uroporphyrinogen III. Reaction R03165 (Isova_2224, Isova_2861), as in step 5 of module M00926.
7) Uroporphyrinogen III <=> Coproporphyrinogen III. Reaction R03197 (Isova_2858), as in step 6 of module M00926.
8) Coproporphyrinogen III <=> Protoporphyrinogen IX. Reaction R03220 or R06895. No gene is listed for this step.
9) Protoporphyrinogen IX <=> Protoporphyrin. Protoporphyrinogen IX + 3 Oxygen <=> Protoporphyrin + 3 Hydrogen peroxide (R03222, EC 1.3.3.4). Catalysed by protoporphyrinogen/coproporphyrinogen III oxidase: Isova_2859.
10) Protoporphyrin <=> Heme. Protoporphyrin + Fe2+ <=> Heme + 2 H+ (R00310, EC 4.98.1.1). Catalysed by protoporphyrin/coproporphyrin ferrochelatase: Isova_2453.
